One subsystem of modelGb7_bin9 (Angione-Lab/XTREAM-WP2-metabolic-modelling), a genome-scale metabolic model of an organism or community that the file does not name: 20 reactions and 10 genes.
The model file names no subsystems; reactions are grouped by the subsystem or pathway that their identifiers have in BiGG, VMH, KEGG or MetaCyc, so a group may be only a fragment of its pathway.

- (S)-3-Hydroxyisobutyryl-CoA + H2O -> 3-Hydroxy-2-methylpropanoate + CoA + H+ in the cytosol. 3-hydroxyisobutyryl-CoA hydrolase (EC 3.1.2.4), no gene assigned.
- 3-Hydroxy-2-methylpropanoate + NAD+ -> H+ + (S)-Methylmalonate semialdehyde + NADH in the cytosol. 3-hydroxyisobutyrate dehydrogenase (EC 1.1.1.35), no gene assigned.
- L-Alanine + (S)-Methylmalonate semialdehyde <-> L-3-Amino-isobutanoate + Pyruvate in the cytosol. L 3 aminoisobutyrate transaminase, no gene assigned.
- 2-Oxobutanoate + H+ + Pyruvate -> (S)-2-Aceto-2-hydroxybutanoate + CO2 in the cytosol. 2-aceto-2-hydroxybutanoate synthase (EC 2.2.1.6), encoded by NODE_1112_length_20576_cov_45_832513 or NODE_2999_length_13122_cov_43_820846 or NODE_8208_length_7946_cov_50_670004.
- (S)-2-Aceto-2-hydroxybutanoate + H+ + NADPH <-> (R)-2,3-Dihydroxy-3-methylpentanoate + NADP+ in the cytosol. Ketol-acid reductoisomerase (2-Acetolactate) (EC 1.1.1.86), no gene assigned.
- (R)-2,3-Dihydroxy-3-methylpentanoate -> (S)-3-Methyl-2-oxopentanoate + H2O in the cytosol. Dihydroxy-acid dehydratase (2,3-dihydroxy-3-methylpentanoate) (EC 4.2.1.9), encoded by NODE_173_length_42644_cov_49_842377.
- H+ + 2 Pyruvate -> (S)-2-Acetolactate + CO2 in the cytosol. Acetolactate synthase (EC 2.2.1.6), encoded by NODE_1112_length_20576_cov_45_832513 or NODE_2999_length_13122_cov_43_820846 or NODE_3990_length_11405_cov_51_212775 or NODE_8208_length_7946_cov_50_670004.
- (R)-2,3-Dihydroxy-3-methylbutanoate + NADP+ <-> (S)-2-Acetolactate + H+ + NADPH in the cytosol. Ketol-acid reductoisomerase (2,3-dihydroxy-3-methylbutanoate) (EC 1.1.1.383, 1.1.1.86), no gene assigned.
- 2 Isobutyryl-CoA + O2 -> 2 2-Methylprop-2-enoyl-CoA + 2 H2O in the cytosol. Acyl CoA dehydrogenase  isobutyryl CoA (EC 1.3.99.2), encoded by NODE_30249_length_3920_cov_51_484088.
- (R)-2,3-Dihydroxy-3-methylbutanoate -> 3-Methyl-2-oxobutanoate + H2O in the cytosol. Dihydroxy-acid dehydratase (2,3-dihydroxy-3-methylbutanoate) (EC 4.2.1.9), encoded by NODE_173_length_42644_cov_49_842377.
- 3-Methyl-2-oxobutanoate + Acetyl-CoA + H2O -> 3-Carboxy-3-hydroxy-4-methylpentanoate + CoA + H+ in the cytosol. 2-isopropylmalate synthase (EC 2.3.3.13), no gene assigned.
- 2-Isopropylmaleate + H2O <-> 3-Carboxy-3-hydroxy-4-methylpentanoate in the cytosol. 2-isopropylmalate hydratase (EC 4.2.1.33), encoded by NODE_14351_length_5933_cov_46_370364.
- H2O + NAD+ + L-Valine <-> 3-Methyl-2-oxobutanoate + H+ + NADH + Ammonium in the cytosol. Valine dehydrogenase (EC 1.4.1.23, 1.4.1.9), encoded by NODE_20213_length_4929_cov_54_200862.
- 3-Carboxy-2-hydroxy-4-methylpentanoate + NAD+ -> 3-Carboxy-4-methyl-2-oxopentanoate + H+ + NADH in the cytosol. 3-isopropylmalate dehydrogenase (EC 1.1.1.85), encoded by NODE_18509_length_5171_cov_51_908131.
- 3-Carboxy-4-methyl-2-oxopentanoate + H+ -> 4-Methyl-2-oxopentanoate + CO2 in the cytosol. 2-Oxo-4-methyl-3-carboxypentanoate decarboxylation (EC 1.1.1.85), spontaneous (no gene).
- H2O + L-Leucine + NAD+ <-> 4-Methyl-2-oxopentanoate + H+ + NADH + Ammonium in the cytosol. L leucine dehydrogenase (EC 1.4.1.9), encoded by NODE_20213_length_4929_cov_54_200862.
- 3-Carboxy-2-hydroxy-4-methylpentanoate <-> 2-Isopropylmaleate + H2O in the cytosol. 3-isopropylmalate dehydratase (EC 4.2.1.33), encoded by NODE_14351_length_5933_cov_46_370364.
- 3-Methylbutanoic acid + ATP + CoA -> AMP + Isovaleryl-CoA + Diphosphate in the cytosol. Isovaleryl CoA synthetase, encoded by NODE_26713_length_4218_cov_40_724478.
- FAD + 2-methylbutanoyl-CoA -> Trans-2-Methylbut-2-enoyl-CoA + FADH2 + 4 H+ in the cytosol. MB2CFO, encoded by NODE_30249_length_3920_cov_51_484088.
- 2-Oxobutanoate + Hydroxy ethyl Thiamin diphosphate -> (S)-2-Aceto-2-hydroxybutanoate + Thiamine diphosphate in the cytosol. Isoleucine biosynthesi step i, encoded by NODE_1112_length_20576_cov_45_832513.

Genes: NODE_1112_length_20576_cov_45_832513, NODE_2999_length_13122_cov_43_820846, NODE_8208_length_7946_cov_50_670004, NODE_3990_length_11405_cov_51_212775, NODE_30249_length_3920_cov_51_484088, NODE_173_length_42644_cov_49_842377, NODE_18509_length_5171_cov_51_908131, NODE_14351_length_5933_cov_46_370364, NODE_26713_length_4218_cov_40_724478, NODE_20213_length_4929_cov_54_200862

Subsystem: Valine, leucine, and isoleucine metabolism